A KEGG organism pathway
Organism: Bradyrhizobium japonicum USDA 6 (Prokaryotes > Bacteria > Alphaproteobacteria > Bradyrhizobium)
The steps and any description are KEGG's general ones. This genome's genes are matched to them by orthology.

Reaction sequence 1
Step 1: Acetyl-CoA + Oxaloacetate <=> Citrate. Citrate + CoA <=> Acetyl-CoA + H2O + Oxaloacetate (R00351, EC 2.3.3.1). Catalysed by citrate synthase: BJ6T_48720, BJ6T_01950, BJ6T_01960.
Step 2: Citrate <=> Isocitrate. Citrate <=> cis-Aconitate + H2O (R01325, EC 4.2.1.3). Catalysed by aconitate hydratase: BJ6T_04350. Then: Isocitrate <=> cis-Aconitate + H2O (R01900, EC 4.2.1.3). Catalysed by aconitate hydratase: BJ6T_04350. Alternatively: Citrate <=> Isocitrate (R01324, EC 4.2.1.3). Catalysed by aconitate hydratase: BJ6T_04350.
Step 3: Isocitrate => 2-Oxoglutarate. Isocitrate + NADP+ <=> Oxalosuccinate + NADPH + H+ (R01899, EC 1.1.1.42). Catalysed by isocitrate dehydrogenase: BJ6T_39880. Then: Oxalosuccinate <=> 2-Oxoglutarate + CO2 (R00268, EC 1.1.1.42). Catalysed by isocitrate dehydrogenase: BJ6T_39880. Alternatively: Isocitrate + NADP+ <=> 2-Oxoglutarate + CO2 + NADPH + H+ (R00267, EC 1.1.1.42). Catalysed by isocitrate dehydrogenase: BJ6T_39880.
Step 4: 2-Oxoglutarate + Enzyme N6-(lipoyl)lysine => [Dihydrolipoyllysine-residue succinyltransferase] S-succinyldihydrolipoyllysine. 2-Oxoglutarate + Thiamin diphosphate <=> 3-Carboxy-1-hydroxypropyl-ThPP + CO2 (R00621, EC 1.2.4.2). Catalysed by 2-oxoglutarate dehydrogenase E1 component: BJ6T_04210. Then: 3-Carboxy-1-hydroxypropyl-ThPP + Enzyme N6-(lipoyl)lysine <=> [Dihydrolipoyllysine-residue succinyltransferase] S-succinyldihydrolipoyllysine + Thiamin diphosphate (R03316, EC 1.2.4.2). Catalysed by 2-oxoglutarate dehydrogenase E1 component: BJ6T_04210. Alternatively: 2-Oxoglutarate + Enzyme N6-(lipoyl)lysine <=> [Dihydrolipoyllysine-residue succinyltransferase] S-succinyldihydrolipoyllysine + CO2 (R01700, EC 1.2.4.2). Catalysed by 2-oxoglutarate dehydrogenase E1 component: BJ6T_04210.
Step 5: [Dihydrolipoyllysine-residue succinyltransferase] S-succinyldihydrolipoyllysine <=> Succinyl-CoA + Enzyme N6-(dihydrolipoyl)lysine. Succinyl-CoA + Enzyme N6-(dihydrolipoyl)lysine <=> CoA + [Dihydrolipoyllysine-residue succinyltransferase] S-succinyldihydrolipoyllysine (R02570, EC 2.3.1.61). Catalysed by 2-oxoglutarate dehydrogenase E2 component (dihydrolipoamide succinyltransferase): BJ6T_04200.
Step 6: Enzyme N6-(dihydrolipoyl)lysine <=> Enzyme N6-(lipoyl)lysine. Enzyme N6-(dihydrolipoyl)lysine + NAD+ <=> Enzyme N6-(lipoyl)lysine + NADH + H+ (R07618, EC 1.8.1.4). Catalysed by dihydrolipoyl dehydrogenase: BJ6T_04180, BJ6T_49340.
* Alternative to steps 4-5: 2-Oxoglutarate <=> Succinyl-CoA. 2 Reduced ferredoxin + Succinyl-CoA + CO2 + 2 H+ <=> 2 Oxidized ferredoxin + 2-Oxoglutarate + CoA (R01197, EC 1.2.7.11, 1.2.7.3). Catalysed by 2-oxoglutarate/2-oxoacid ferredoxin oxidoreductase subunit alpha: BJ6T_26770; 2-oxoglutarate/2-oxoacid ferredoxin oxidoreductase subunit beta: BJ6T_26760.
Step 7: Succinyl-CoA <=> Succinate. ATP + Succinate + CoA <=> ADP + Orthophosphate + Succinyl-CoA (R00405, EC 6.2.1.5). Catalysed by succinyl-CoA synthetase alpha subunit: BJ6T_04220; succinyl-CoA synthetase beta subunit: BJ6T_04240.
Step 8: Succinate <=> Fumarate. Quinone + Succinate <=> Hydroquinone + Fumarate (R02164, EC 1.3.5.1). Catalysed by succinate dehydrogenase flavoprotein subunit: BJ6T_04840; succinate dehydrogenase iron-sulfur subunit: BJ6T_04850; succinate dehydrogenase cytochrome b subunit: BJ6T_04820; succinate dehydrogenase membrane anchor subunit: BJ6T_04830.
Step 9: Fumarate <=> (S)-Malate. (S)-Malate <=> Fumarate + H2O (R01082, EC 4.2.1.2). Catalysed by fumarate hydratase, class I: BJ6T_39110; fumarate hydratase, class II: BJ6T_29130, BJ6T_62940.
Step 10: (S)-Malate => Oxaloacetate. (S)-Malate + NAD+ <=> Oxaloacetate + NADH + H+ (R00342, EC 1.1.1.37). Catalysed by malate dehydrogenase: BJ6T_04250. Alternatively: (S)-Malate + Quinone <=> Oxaloacetate + Hydroquinone (R00361, EC 1.1.5.4). Catalysed by malate dehydrogenase (quinone): BJ6T_62920.

Reaction sequence 2
Step 1: Pyruvate + Thiamin diphosphate => 2-(alpha-Hydroxyethyl)thiamine diphosphate. Pyruvate + Thiamin diphosphate <=> 2-(alpha-Hydroxyethyl)thiamine diphosphate + CO2 (R00014, EC 1.2.4.1). Catalysed by pyruvate dehydrogenase E1 component subunit alpha: BJ6T_49280; pyruvate dehydrogenase E1 component subunit beta: BJ6T_49290; pyruvate dehydrogenase E1 component: BJ6T_69470.
Step 2: 2-(alpha-Hydroxyethyl)thiamine diphosphate + Enzyme N6-(lipoyl)lysine <=> [Dihydrolipoyllysine-residue acetyltransferase] S-acetyldihydrolipoyllysine + Thiamin diphosphate (R03270, EC 1.2.4.1). Catalysed by pyruvate dehydrogenase E1 component subunit alpha: BJ6T_49280; pyruvate dehydrogenase E1 component subunit beta: BJ6T_49290; pyruvate dehydrogenase E1 component: BJ6T_69470.
Step 3: [Dihydrolipoyllysine-residue acetyltransferase] S-acetyldihydrolipoyllysine <=> Acetyl-CoA + Enzyme N6-(dihydrolipoyl)lysine. Acetyl-CoA + Enzyme N6-(dihydrolipoyl)lysine <=> CoA + [Dihydrolipoyllysine-residue acetyltransferase] S-acetyldihydrolipoyllysine (R02569, EC 2.3.1.12). Catalysed by pyruvate dehydrogenase E2 component (dihydrolipoyllysine-residue acetyltransferase): BJ6T_49320.
* Alternative to steps 1-3: Pyruvate => Acetyl-CoA. Pyruvate + CoA + NAD+ <=> Acetyl-CoA + CO2 + NADH + H+ (R00209, EC 1.2.1.104). Catalysed by pyruvate dehydrogenase E1 component subunit alpha: BJ6T_49280; pyruvate dehydrogenase E1 component subunit beta: BJ6T_49290; pyruvate dehydrogenase E1 component: BJ6T_69470; dihydrolipoyl dehydrogenase: BJ6T_04180, BJ6T_49340; pyruvate dehydrogenase E2 component (dihydrolipoyllysine-residue acetyltransferase): BJ6T_49320. Alternatively: 2 Reduced ferredoxin + Acetyl-CoA + CO2 + 2 H+ <=> 2 Oxidized ferredoxin + Pyruvate + CoA (R01196, EC 1.2.7.11). Catalysed by 2-oxoglutarate/2-oxoacid ferredoxin oxidoreductase subunit alpha: BJ6T_26770; 2-oxoglutarate/2-oxoacid ferredoxin oxidoreductase subunit beta: BJ6T_26760.
Step 4: Enzyme N6-(dihydrolipoyl)lysine <=> Enzyme N6-(lipoyl)lysine. Reaction R07618 (BJ6T_04180, BJ6T_49340), as in step 6 of reaction sequence 1.

Further reactions
* Oxaloacetate => Phosphoenolpyruvate. ATP + Oxaloacetate <=> ADP + Phosphoenolpyruvate + CO2 (R00341, EC 4.1.1.49). Catalysed by phosphoenolpyruvate carboxykinase (ATP): BJ6T_87230.

Compounds on the reference map, across all species
Pyruvate; Acetyl-CoA; 2-Oxoglutarate; Oxaloacetate; Succinate; Thiamin diphosphate; Phosphoenolpyruvate; Succinyl-CoA; Fumarate; (S)-Malate; Citrate; Isocitrate; cis-Aconitate; 2-(alpha-Hydroxyethyl)thiamine diphosphate; Oxalosuccinate; 3-Carboxy-1-hydroxypropyl-ThPP; Enzyme N6-(lipoyl)lysine; Enzyme N6-(dihydrolipoyl)lysine; [Dihydrolipoyllysine-residue succinyltransferase] S-succinyldihydrolipoyllysine; [Dihydrolipoyllysine-residue acetyltransferase] S-acetyldihydrolipoyllysine

The pathway described above: Citrate cycle (TCA cycle) - Bradyrhizobium japonicum USDA 6
KEGG pathway bju00020
Class: Metabolism > Carbohydrate metabolism

The citrate cycle (TCA cycle, Krebs cycle) is an important aerobic pathway for the final steps of the oxidation of carbohydrates and fatty acids. The cycle starts with acetyl-CoA, the activated form of acetate, derived from glycolysis and pyruvate oxidation for carbohydrates and from beta oxidation of fatty acids. The two-carbon acetyl group in acetyl-CoA is transferred to the four-carbon compound of oxaloacetate to form the six-carbon compound of citrate. In a series of reactions two carbons in citrate are oxidized to CO2 and the reaction pathway supplies NADH for use in the oxidative phosphorylation and other metabolic processes. The pathway also supplies important precursor metabolites including 2-oxoglutarate. At the end of the cycle the remaining four-carbon part is transformed back to oxaloacetate. According to the genome sequence data, many organisms seem to lack genes for the full cycle, but contain genes for specific segments.

Modules complete in this genome
* Citrate cycle, first carbon oxidation, oxaloacetate => 2-oxoglutarate (M00010)
* Citrate cycle, second carbon oxidation, 2-oxoglutarate => oxaloacetate (M00011)
* Gluconeogenesis, oxaloacetate => fructose-6P (M00003)
* Citrate cycle (TCA cycle, Krebs cycle) (M00009)
* Pyruvate oxidation, pyruvate => acetyl-CoA (M00307)

Related pathways
* Glycolysis / Gluconeogenesis; Ascorbate and aldarate metabolism; Fatty acid biosynthesis; Fatty acid degradation; Oxidative phosphorylation; Arginine biosynthesis; Alanine, aspartate and glutamate metabolism; Valine, leucine and isoleucine degradation; Tyrosine metabolism; D-Amino acid metabolism; Glyoxylate and dicarboxylate metabolism
